Pantothenate and CoA biosynthesis in Methanocaldococcus infernus (strain DSM 11812 / JCM 15783 / ME)
Subsystem of Path2Models BMID000000141949, a genome-scale metabolic model of Methanocaldococcus infernus (strain DSM 11812 / JCM 15783 / ME). It holds 12 reactions and 16 genes.
The model assigns no subsystems; reactions are grouped by the KEGG pathway of their KEGG reaction, so a group may be only a fragment of its pathway. Arrows are two-way because the pipeline did not curate directions.

1. pyruvate:pyruvate acetaldehydetransferase (decarboxylating), EC 2.2.1.6, 4.1.3.18
   H(+) + 2 pyruvate ⇌ CO(2) + 2-acetyllactate  (intracellular)
   Genes: METIN_RS00550 or METIN_RS01430 or ilvN or MetaCyc_GHL3_994_MONOMER
   KEGG R00006, R00226

2. 2,3-Dihydroxy-3-methylbutanoate:NADP+ oxidoreductase (isomerizing), EC 1.1.1.86
   H(+) + 2-acetyllactate + NADPH ⇌ NADP(+) + 2,3-dihydroxy-3-methylbutanoate  (intracellular)
   Genes: ilvC or MetaCyc_GHL3_98_MONOMER
   KEGG R03051, R04439

3. 2,3-Dihydroxy-3-methylbutanoate hydro-lyase, EC 4.2.1.9
   2,3-dihydroxy-3-methylbutanoate ⇌ H2O + 3-methyl-2-oxobutanoate  (intracellular)
   Genes: ilvD or MetaCyc_GHL3_720_MONOMER
   KEGG R01209, R04441

4. L-Valine:2-oxoglutarate aminotransferase, EC 2.6.1.42, 2.6.1.6
   3-methyl-2-oxobutanoate + L-glutamate ⇌ L-valine zwitterion + 2-oxoglutarate  (intracellular)
   Genes: ilvE or MetaCyc_GHL3_1061_MONOMER
   KEGG R01214

5. N-[(R)-4'-Phosphopantothenoyl]-L-cysteine carboxy-lyase, EC 4.1.1.36
   H(+) + N-[(R)-4-phosphonatopantothenoyl]-L-cysteinate ⇌ CO(2) + D-pantetheine 4'-phosphate  (intracellular)
   Genes: coaBC or MetaCyc_GHL3_698_MONOMER
   KEGG R03269

6. ATP:pantetheine-4'-phosphate adenylyltransferase, EC 2.7.7.3
   H(+) + ATP + D-pantetheine 4'-phosphate ⇌ diphosphate(3-) + 3'-dephospho-CoA(2-)  (intracellular)
   Genes: METIN_RS04180 or MetaCyc_GHL3_854_MONOMER
   KEGG R03035

7. Dephospho-CoA nucleotidohydrolase, EC 3.6.1.9
   H2O + 3'-dephospho-CoA(2-) ⇌ 2 H(+) + AMP + D-pantetheine 4'-phosphate  (intracellular)
   Genes: METIN_RS04180
   KEGG R03036

8. ATP:dephospho-CoA 3'-phosphotransferase, EC 2.7.1.24
   H(+) + CoA + ADP ⇌ ATP + 3'-dephospho-CoA(2-)  (intracellular)
   KEGG R00130

9. (R)-4'-Phosphopantothenate:L-cysteine ligase, EC 6.3.2.5
   H(+) + diphosphate(3-) + AMP + N-[(R)-4-phosphonatopantothenoyl]-L-cysteinate ⇌ ATP + (R)-4'-phosphopantothenate + L-cysteine zwitterion  (intracellular)
   Genes: coaBC
   KEGG R04230

10. (R)-4'-Phosphopantothenate:L-cysteine ligase, EC 6.3.2.5
   (R)-4'-phosphopantothenate + L-cysteine zwitterion + CTP(3-) ⇌ H(+) + diphosphate(3-) + CMP + N-[(R)-4-phosphonatopantothenoyl]-L-cysteinate  (intracellular)
   Genes: coaBC or MetaCyc_GHL3_698_MONOMER
   KEGG R04231

11. (R)-4-phosphopantoate:beta-alanine ligase (AMP-forming), EC 6.3.2.36
   H(+) + diphosphate(3-) + AMP + (R)-4'-phosphopantothenate ⇌ beta-alanine zwitterion + (R)-4-phosphonatopantoate + ATP  (intracellular)
   Genes: METIN_RS00330
   KEGG R09379

12. ATP:(R)-pantoate 4-phosphotransferase, EC 2.7.1.169
   H(+) + (R)-4-phosphonatopantoate + ADP ⇌ ATP + (R)-pantoate  (intracellular)
   Genes: METIN_RS02155
   KEGG R09378